Thiamine metabolism in Akkermansia muciniphila 2 (metagenomic species pangenome msp_0070)
Subsystem of Gut microbiome atlas model msp_0070, a genome-scale metabolic model of Akkermansia muciniphila 2 (metagenomic species pangenome msp_0070). It holds 9 reactions.
The model file names no subsystems; reactions are grouped by the subsystem or pathway that their identifiers have in BiGG, VMH, KEGG or MetaCyc, so a group may be only a fragment of its pathway.

1. ATP:4-amino-5-hydroxymethyl-2-methylpyrimidine 5-phosphotransferase, EC 2.7.1.49
   ATP + Toxopyrimidine -> ADP + 4-Amino-5-phosphomethyl-2-methylpyrimidine  (cytosol)

2. ATP:4-amino-2-methyl-5-phosphomethylpyrimidine phosphotransferase, EC 2.7.4.7
   ATP + 4-Amino-5-phosphomethyl-2-methylpyrimidine <-> ADP + 4-Amino-2-methyl-5-diphosphomethylpyrimidine  (cytosol)

3. 2-Methyl-4-amino-5-hydroxymethylpyrimidine-diphosphate:4-methyl-5-, EC 2.5.1.3
   H+ + 4-Methyl-5--2-phosphoethyl-thiazole + 4-Amino-2-methyl-5-diphosphomethylpyrimidine <-> PPi + Thiamine phosphate  (cytosol)

4. ATP:thiamin-phosphate phosphotransferase, EC 2.7.4.16
   ATP + Thiamine phosphate <-> ADP + TPP  (cytosol)

5. Thiamin diphosphate phosphohydrolase, EC 3.6.1.15
   H2O + TPP -> Phosphate + H+ + Thiamine phosphate  (cytosol)

6. thiamin phosphatase, extracellular, EC 3.1.3.-, 3.1.3.2
   H2O + Thiamine phosphate -> Phosphate + H+ + Thiamin  (cytosol)

7. ATP:4-methyl-5-(2-hydroxyethyl)-thiazole 2-phosphotransferase, EC 2.7.1.50
   ATP + 4-Methyl-5--2-hydroxyethyl-thiazole -> ADP + 4-Methyl-5--2-phosphoethyl-thiazole  (cytosol)

8. 1-Deoxy-D-xylulose-5-phosphate pyruvate-lyase (carboxylating), EC 2.2.1.7
   Pyruvate + H+ + Glyceraldehyde3-phosphate -> CO2 + 1-deoxy-D-xylulose5-phosphate  (cytosol)

9. L-cysteine:[ThiI] sulfurtransferase, EC 2.8.1.7
   L-Cysteine + C15811 <-> L-Alanine + C15812  (cytosol)